One subsystem of C_acetobutylicum (DriesClose/Validation-PaRMMoSaHN), a genome-scale metabolic model of an organism or community that the file does not name: 3 reactions and 5 genes.

1. L-phenylalanine:pyruvate aminotransferase, EC 2.6.1.58
   Pyruvate + L-Phenylalanine <=> L-Alanine + Phenylpyruvate  (cytosol)
   MetaNetX MNXR106646

2. L-tyrosine:pyruvate aminotransferase, EC 2.6.1.58
   Pyruvate + L-Tyrosine <=> L-Alanine + p-hydroxyphenylpyruvate  (cytosol)

3. L-Phenylalanine:2-oxoglutarate aminotransferase, EC 2.6.1.1, 2.6.1.57, 2.6.1.27
   2-Oxoglutarate + L-Phenylalanine <=> L-Glutamate + Phenylpyruvate  (cytosol)
   Genes: BCPNCO_02110 or BCPNCO_05295 or BCPNCO_08855 or BCPNCO_09390 or BCPNCO_12185
   MetaNetX MNXR102631

Subsystem: L-homophenylalanine biosynthesis